SRR9220396.asm1 (Gibbons-Lab/2021_microbiome_course_data): Inositol phosphate metabolism
Organism: an organism or community that the file does not name
3 reactions and 2 genes.
The model file names no subsystems; reactions are grouped by the subsystem or pathway that their identifiers have in BiGG, VMH, KEGG or MetaCyc, so a group may be only a fragment of its pathway.

1. Myo Inositol 1 phosphate synthase (MI1PS), EC 5.5.1.4
   D-Glucose 6-phosphate -> 1D-myo-Inositol 1-phosphate  (cytosol)
   Genes: k141_16_9
   MetaNetX MNXR101571

2. 1D-myo-inositol-3-phosphate lyase (isomerizing) (MI3PS), EC 5.5.1.4
   D-Glucose 6-phosphate <-> 1D-myo-Inositol 3-phosphate  (cytosol)
   Rhea 10716, 10717; KEGG R07324; MetaNetX MNXR101575

3. 1D-myo-Inositol 3-phosphate phosphohydrolase (MI3PP), EC 3.1.3.25
   H2O + 1D-myo-Inositol 3-phosphate -> Myo-Inositol + Phosphate  (cytosol)
   Genes: k141_192_50
   Rhea 30739, 30740; KEGG R01187; MetaNetX MNXR101574

Genes: k141_16_9, k141_192_50